A KEGG organism pathway
Organism: Neisseria meningitidis 510612 (serogroup A) (Prokaryotes > Bacteria > Betaproteobacteria > Neisseria)
Genes are placed on KEGG's reference pathway by orthology. The organism may not use every step.
Only part of this genome's gene assignments is listed here.

Reaction sequence 1:
1. D-Glucose 1-phosphate => dTDP-glucose. dTTP + D-Glucose 1-phosphate <=> Diphosphate + dTDP-glucose (R02328, EC 2.7.7.24). Catalysed by glucose-1-phosphate thymidylyltransferase: rfbA1 (NMA510612_0200), rfbA2 (NMA510612_0217).
2. dTDP-glucose => dTDP-4-oxo-6-deoxy-D-glucose. dTDP-glucose <=> dTDP-4-oxo-6-deoxy-D-glucose + H2O (R06513, EC 4.2.1.46). Catalysed by dTDP-glucose 4,6-dehydratase: rfbB1 (NMA510612_0201), rfbB2 (NMA510612_0216).
3. dTDP-4-oxo-6-deoxy-D-glucose <=> dTDP-4-dehydro-beta-L-rhamnose (R06514, EC 5.1.3.13). Catalysed by dTDP-4-dehydrorhamnose 3,5-epimerase: rfbC1 (NMA510612_0199), rfbC2 (NMA510612_0218).
4. dTDP-4-dehydro-beta-L-rhamnose => dTDP-L-rhamnose. dTDP-L-rhamnose + NADP+ <=> dTDP-4-dehydro-beta-L-rhamnose + NADPH + H+ (R02777, EC 1.1.1.133). Catalysed by dTDP-4-dehydrorhamnose reductase: rfbD (NMA510612_1083).

This pathway is Polyketide sugar unit biosynthesis - Neisseria meningitidis 510612 (serogroup A).
KEGG pathway nmx00523
Class: Metabolism > Metabolism of terpenoids and polyketides

Modules complete in this genome:
dTDP-L-Rha biosynthesis, Glc-1P => dTDP-L-Rha (M00793)
